polyphosphate metabolism in an organism or community that the file does not name
Subsystem of GCA_000828055.2 (dienerlab/2026_strain_course), a genome-scale metabolic model of an organism or community that the file does not name. It holds 3 reactions and 6 genes.

- PPi + ATP ⇌ ADP + Triphosphate in the cytosol. polyphosphate kinase (EC 2.7.4.1), encoded by CP010523_2_1285 or CP010523_2_1286 or CP010523_2_2359 or CP010523_2_4941.
- H2O + Guanosine 5'-triphosphate,3'-diphosphate → Phosphate + H+ + Guanosine 3',5'-bis(diphosphate) in the cytosol. Guanosine 3'-diphosphate 5'-triphosphate 5'-phosphohydrolase (EC 3.6.1.40), encoded by CP010523_2_1285 or CP010523_2_4328 or CP010523_2_4941 or CP010523_2_990.
- Phosphate + ATP → PPi + ADP in the cytosol. polyphosphate kinase (EC 2.7.4.1), encoded by CP010523_2_1285 or CP010523_2_1286 or CP010523_2_2359 or CP010523_2_4941.

Genes: CP010523_2_1285, CP010523_2_1286, CP010523_2_2359, CP010523_2_4941, CP010523_2_4328, CP010523_2_990